filtered-Reactions.tbl (DriesClose/Validation-PaRMMoSaHN): crotonyl-CoA/ethylmalonyl-CoA/hydroxybutyryl-CoA cycle (engineered)
Organism: an organism or community that the file does not name
7 reactions and 2 genes.

reaction | equation | compartment | EC | gene rule | PMID
4-hydroxybutanoyl-CoA hydro-lyase | 4-Hydroxybutyryl-CoA => H2O + 3-Butenoyl-CoA | cytosol | 4.2.1.120 | EGBHEG_01740 | -
acyl-CoA oxidase (octadecanoyl-CoA), peroxisomal | H+ + O2 + strcoa => H2O2 + (2E)-Octadecenoyl-CoA | cytosol | 1.3.3.6 | EGBHEG_25185 | -
acyl-CoA oxidase (hexadecanoyl-CoA), peroxisomal | O2 + Palmitoyl-CoA => H2O2 + (2E)-Hexadecenoyl-CoA | cytosol | 1.3.3.6 | EGBHEG_25185 | -
acyl-CoA oxidase | O2 + Myristoyl-CoA => H2O2 + (2E)-Tetradecenoyl-CoA | cytosol | 1.3.3.6 | EGBHEG_25185 | -
acyl-CoA oxidase (dodecanoyl-CoA), peroxisomal | O2 + Lauroyl-CoA => H2O2 + (2E)-Dodecenoyl-CoA | cytosol | 1.3.3.6 | EGBHEG_25185 | -
acyl-CoA oxidase (decanoyl-CoA), peroxisomal | O2 + Decanoyl-CoA => H2O2 + (2E)-Decenoyl-CoA | cytosol | 1.3.3.6 | EGBHEG_25185 | -
4-hydroxybutanoyl-CoA dehydratase | 4-Hydroxybutyryl-CoA => H2O + Crotonyl-CoA | cytosol | 4.2.1.120 | EGBHEG_01740 | -